# Nucleotide metabolism - Flavobacterium bizetiae
KEGG pathway fbi01232
Organism: Flavobacterium bizetiae (Prokaryotes > Bacteria > Bacteroidota > Flavobacterium)
Projected from a reference pathway through KEGG orthologs, so not all of it need apply to this organism.
Class: Pathway map

## Deoxyribonucleotide biosynthesis, ADP/GDP/CDP/UDP => dATP/dGTP/dCTP/dUTP (module M00053, complete in this genome)
1. ADP => dADP. dADP + Thioredoxin disulfide + H2O <=> Thioredoxin + ADP (R02017, EC 1.17.4.1). Catalysed by ribonucleoside-diphosphate reductase alpha chain: L0669_02725, L0669_15000, L0669_18780; ribonucleoside-diphosphate reductase beta chain: L0669_02730, L0669_14995.
2. dADP <=> dATP. ATP + dADP <=> ADP + dATP (R01137, EC 2.7.4.6). Catalysed by nucleoside-diphosphate kinase: L0669_23180.
3. New starting compound: GDP => dGDP. dGDP + Thioredoxin disulfide + H2O <=> GDP + Thioredoxin (R02019, EC 1.17.4.1). Catalysed by ribonucleoside-diphosphate reductase alpha chain: L0669_02725, L0669_15000, L0669_18780; ribonucleoside-diphosphate reductase beta chain: L0669_02730, L0669_14995.
4. dGDP <=> dGTP. ATP + dGDP <=> ADP + dGTP (R01857, EC 2.7.4.6). Catalysed by nucleoside-diphosphate kinase: L0669_23180.
5. New starting compound: CDP => dCDP. dCDP + Thioredoxin disulfide + H2O <=> Thioredoxin + CDP (R02024, EC 1.17.4.1). Catalysed by ribonucleoside-diphosphate reductase alpha chain: L0669_02725, L0669_15000, L0669_18780; ribonucleoside-diphosphate reductase beta chain: L0669_02730, L0669_14995.
6. dCDP <=> dCTP. ATP + dCDP <=> ADP + dCTP (R02326, EC 2.7.4.6). Catalysed by nucleoside-diphosphate kinase: L0669_23180.
7. New starting compound: UDP <=> dUDP. dUDP + Thioredoxin disulfide + H2O <=> Thioredoxin + UDP (R02018, EC 1.17.4.1). Catalysed by ribonucleoside-diphosphate reductase alpha chain: L0669_02725, L0669_15000, L0669_18780; ribonucleoside-diphosphate reductase beta chain: L0669_02730, L0669_14995.
8. dUDP <=> dUTP. ATP + dUDP <=> ADP + dUTP (R02331, EC 2.7.4.6). Catalysed by nucleoside-diphosphate kinase: L0669_23180.

## Guanine ribonucleotide biosynthesis, IMP => GDP,GTP (module M00050, complete in this genome)
1. IMP => Xanthosine 5'-phosphate. IMP + NAD+ + H2O <=> Xanthosine 5'-phosphate + NADH + H+ (R01130, EC 1.1.1.205). Catalysed by IMP dehydrogenase: guaB (L0669_11370).
2. Xanthosine 5'-phosphate => GMP. ATP + Xanthosine 5'-phosphate + Ammonia <=> AMP + Diphosphate + GMP (R01230, EC 6.3.5.2). Catalysed by GMP synthase (glutamine-hydrolysing): guaA (L0669_12135). Alternatively: ATP + Xanthosine 5'-phosphate + L-Glutamine + H2O <=> AMP + Diphosphate + GMP + L-Glutamate (R01231, EC 6.3.5.2). Catalysed by GMP synthase (glutamine-hydrolysing): guaA.
3. GMP <=> GDP. ATP + GMP <=> ADP + GDP (R00332, EC 2.7.4.8). Catalysed by guanylate kinase: gmk (L0669_03765).
4. GDP <=> GTP. ATP + GDP <=> ADP + GTP (R00330, EC 2.7.4.6). Catalysed by nucleoside-diphosphate kinase: L0669_23180.

## Pyrimidine ribonucleotide biosynthesis, UMP => UDP/UTP,CDP/CTP (module M00052, complete in this genome)
1. UMP <=> UDP. ATP + UMP <=> ADP + UDP (R00158, EC 2.7.4.22). Catalysed by uridylate kinase: pyrH (L0669_03010).
2. UDP <=> UTP. ATP + UDP <=> ADP + UTP (R00156, EC 2.7.4.6). Catalysed by nucleoside-diphosphate kinase: L0669_23180.
3. UTP => CTP. ATP + UTP + Ammonia <=> ADP + Orthophosphate + CTP (R00571, EC 6.3.4.2). Catalysed by CTP synthase: L0669_12220. Alternatively: ATP + UTP + L-Glutamine + H2O <=> ADP + Orthophosphate + CTP + L-Glutamate (R00573, EC 6.3.4.2). Catalysed by CTP synthase: L0669_12220.
4. CTP <=> CDP. ATP + CDP <=> ADP + CTP (R00570, EC 2.7.4.6). Catalysed by nucleoside-diphosphate kinase: L0669_23180.

## Adenine ribonucleotide biosynthesis, IMP => ADP,ATP (module M00049, complete in this genome)
1. IMP => N6-(1,2-Dicarboxyethyl)-AMP. GTP + IMP + L-Aspartate <=> GDP + Orthophosphate + N6-(1,2-Dicarboxyethyl)-AMP (R01135, EC 6.3.4.4). Catalysed by adenylosuccinate synthase: L0669_03815, L0669_11410.
2. N6-(1,2-Dicarboxyethyl)-AMP => AMP. N6-(1,2-Dicarboxyethyl)-AMP <=> Fumarate + AMP (R01083, EC 4.3.2.2). Catalysed by adenylosuccinate lyase: purB (L0669_23415).
3. AMP <=> ADP. ATP + AMP <=> 2 ADP (R00127, EC 2.7.4.3). Catalysed by adenylate kinase: L0669_02125, L0669_15630.
4. ADP <=> ATP. ATP + NDP <=> ADP + Nucleoside triphosphate (R00331, EC 2.7.4.6). Catalysed by nucleoside-diphosphate kinase: L0669_23180.

## Pyrimidine deoxyribonucleotide biosynthesis, UDP => dTTP (module M00938, partly present)
1. UDP <=> dUDP. Reaction R02018 (L0669_02725, L0669_15000, L0669_18780, L0669_02730, L0669_14995), as in step 7 of module M00053.
2. dUDP <=> dUTP. Reaction R02331 (L0669_23180), as in step 8 of module M00053.
3. dUTP => dUMP. dUTP + H2O <=> dUMP + Diphosphate (R02100, EC 3.6.1.23). Catalysed by dUTP diphosphatase: dut (L0669_05425).
4. dUMP => dTMP. dUMP + 5,10-Methylenetetrahydrofolate <=> Dihydrofolate + dTMP (R02101, EC 2.1.1.45). Catalysed by thymidylate synthase: L0669_07580.
5. dTMP => dTDP. Reaction R02094. No gene is listed for this step.
6. dTDP <=> dTTP. ATP + dTDP <=> ADP + dTTP (R02093, EC 2.7.4.6). Catalysed by nucleoside-diphosphate kinase: L0669_23180.

## Adenine ribonucleotide degradation, AMP => Urate (module M00958, partly present)
1. AMP => IMP. Reaction R00181. No gene is listed for this step.
2. IMP => Inosine. IMP + H2O <=> Inosine + Orthophosphate (R01126, EC 3.1.3.5). Catalysed by 5'-nucleotidase: L0669_13995; 5'/3'-nucleotidase: surE (L0669_07370).
3. From the substrate of step 1: AMP => Adenosine. AMP + H2O <=> Adenosine + Orthophosphate (R00183, EC 3.1.3.5). Catalysed by 5'-nucleotidase: L0669_13995; 5'/3'-nucleotidase: surE.
4. Adenosine => Inosine. Adenosine + H2O <=> Inosine + Ammonia (R01560, EC 3.5.4.4). Catalysed by adenosine deaminase: L0669_13895.
5. Inosine <=> Hypoxanthine. Reaction R01863. No gene is listed for this step.
6. Hypoxanthine => Xanthine. Hypoxanthine + NAD+ + H2O <=> Xanthine + NADH + H+ (R01768, EC 1.17.1.4). Catalysed by xanthine dehydrogenase YagR molybdenum-binding subunit: L0669_18670; xanthine dehydrogenase YagS FAD-binding subunit: L0669_18675; xanthine dehydrogenase YagT iron-sulfur-binding subunit: L0669_18680.
7. Xanthine => Urate. Xanthine + NAD+ + H2O <=> Urate + NADH + H+ (R02103, EC 1.17.1.4). Catalysed by xanthine dehydrogenase YagR molybdenum-binding subunit: L0669_18670; xanthine dehydrogenase YagS FAD-binding subunit: L0669_18675; xanthine dehydrogenase YagT iron-sulfur-binding subunit: L0669_18680.

## Further reactions
* GMP => Guanosine. GMP + H2O <=> Guanosine + Orthophosphate (R01227, EC 3.1.3.5). Catalysed by 5'-nucleotidase: L0669_13995; 5'/3'-nucleotidase: surE.
* Adenine <=> AMP. AMP + Diphosphate <=> Adenine + 5-Phospho-alpha-D-ribose 1-diphosphate (R00190, EC 2.4.2.7). Catalysed by adenine phosphoribosyltransferase: L0669_16120.
* Hypoxanthine => IMP. IMP + Diphosphate <=> Hypoxanthine + 5-Phospho-alpha-D-ribose 1-diphosphate (R01132, EC 2.4.2.8). Catalysed by hypoxanthine phosphoribosyltransferase: hpt (L0669_02130).
* GMP => IMP. IMP + Ammonia + NADP+ <=> GMP + NADPH + H+ (R01134, EC 1.7.1.7). Catalysed by GMP reductase: L0669_14310.
* dGTP => Deoxyguanosine. dGTP + H2O <=> Deoxyguanosine + Triphosphate (R01856, EC 3.1.5.1). Catalysed by dGTPase: L0669_07870.
* dGMP => Deoxyguanosine. dGMP + H2O <=> Deoxyguanosine + Orthophosphate (R01968, EC 3.1.3.5). Catalysed by 5'-nucleotidase: L0669_13995; 5'/3'-nucleotidase: surE.
* Guanine => GMP. GMP + Diphosphate <=> Guanine + 5-Phospho-alpha-D-ribose 1-diphosphate (R01229, EC 2.4.2.8). Catalysed by hypoxanthine phosphoribosyltransferase: hpt.
* dGMP <=> dGDP. ATP + dGMP <=> ADP + dGDP (R02090, EC 2.7.4.8). Catalysed by guanylate kinase: gmk.
* Uracil => UMP. UMP + Diphosphate <=> Uracil + 5-Phospho-alpha-D-ribose 1-diphosphate (R00966, EC 2.4.2.9). Catalysed by uracil phosphoribosyltransferase: upp (L0669_05325); pyrimidine operon attenuation protein / uracil phosphoribosyltransferase: L0669_00265, pyrR (L0669_20240).
* UMP => Uridine. UMP + H2O <=> Uridine + Orthophosphate (R00963, EC 3.1.3.5). Catalysed by 5'-nucleotidase: L0669_13995; 5'/3'-nucleotidase: surE.
* Uridine => UMP. ATP + Uridine <=> ADP + UMP (R00964, EC 2.7.1.48). Catalysed by uridine kinase: udk (L0669_00035).
* Uridine => UMP. GTP + Uridine <=> GDP + UMP (R00968, EC 2.7.1.48). Catalysed by uridine kinase: udk.
* Uridine <=> Uracil. Uridine + Orthophosphate <=> Uracil + alpha-D-Ribose 1-phosphate (R01876, EC 2.4.2.3). Catalysed by uridine phosphorylase: L0669_16660.
* CMP => Cytidine. CMP + H2O <=> Cytidine + Orthophosphate (R00511, EC 3.1.3.5). Catalysed by 5'-nucleotidase: L0669_13995; 5'/3'-nucleotidase: surE.
* Cytidine => CMP. ATP + Cytidine <=> ADP + CMP (R00513, EC 2.7.1.48). Catalysed by uridine kinase: udk.
* CMP <=> CDP. ATP + CMP <=> ADP + CDP (R00512, EC 2.7.4.25). Catalysed by CMP/dCMP kinase: cmk (L0669_17325).
* Cytidine => CMP. GTP + Cytidine <=> GDP + CMP (R00517, EC 2.7.1.48). Catalysed by uridine kinase: udk.
* Cytidine => Uridine. Cytidine + H2O <=> Uridine + Ammonia (R01878, EC 3.5.4.5). Catalysed by cytidine deaminase: cdd (L0669_08030).
* dCMP => dUMP. dCMP + H2O <=> dUMP + Ammonia (R01663, EC 3.5.4.12). Catalysed by dCMP deaminase: L0669_02770.
* dUMP => Deoxyuridine. dUMP + H2O <=> Deoxyuridine + Orthophosphate (R02102, EC 3.1.3.5). Catalysed by 5'-nucleotidase: L0669_13995; 5'/3'-nucleotidase: surE.
* Deoxyuridine => dUMP. ATP + Deoxyuridine <=> ADP + dUMP (R02099, EC 2.7.1.21). Catalysed by thymidine kinase: L0669_03085.
* dCMP => Deoxycytidine. dCMP + H2O <=> Deoxycytidine + Orthophosphate (R01664, EC 3.1.3.5). Catalysed by 5'-nucleotidase: L0669_13995; 5'/3'-nucleotidase: surE.
* Deoxycytidine => dCMP. ATP + Deoxycytidine <=> ADP + dCMP (R01666, EC 2.7.1.74). Catalysed by deoxyadenosine/deoxycytidine kinase: L0669_07635.
* dCMP <=> dCDP. ATP + dCMP <=> ADP + dCDP (R01665, EC 2.7.4.25). Catalysed by CMP/dCMP kinase: cmk.
* Deoxycytidine => Deoxyuridine. Deoxycytidine + H2O <=> Deoxyuridine + Ammonia (R02485, EC 3.5.4.5). Catalysed by cytidine deaminase: cdd.
* dTMP => Thymidine. dTMP + H2O <=> Thymidine + Orthophosphate (R01569, EC 3.1.3.5). Catalysed by 5'-nucleotidase: L0669_13995; 5'/3'-nucleotidase: surE.
* Thymidine => dTMP. ATP + Thymidine <=> ADP + dTMP (R01567, EC 2.7.1.21). Catalysed by thymidine kinase: L0669_03085.
* dTTP => dTMP. dTTP + H2O <=> dTMP + Diphosphate (R11323, EC 3.6.1.-). Catalysed by nucleoside triphosphate pyrophosphatase: L0669_17140.
* Xanthine => Xanthosine 5'-phosphate. Xanthosine 5'-phosphate + Diphosphate <=> Xanthine + 5-Phospho-alpha-D-ribose 1-diphosphate (R02142, EC 2.4.2.8). Catalysed by hypoxanthine phosphoribosyltransferase: hpt.
* Xanthosine 5'-phosphate => Xanthosine. Xanthosine 5'-phosphate + H2O <=> Xanthosine + Orthophosphate (R02719, EC 3.1.3.5). Catalysed by 5'-nucleotidase: L0669_13995; 5'/3'-nucleotidase: surE.
* UTP => UMP. UTP + H2O <=> UMP + Diphosphate (R00662, EC 3.6.1.-). Catalysed by nucleoside triphosphate pyrophosphatase: L0669_17140.
* CTP => CMP. CTP + H2O <=> CMP + Diphosphate (R00515, EC 3.6.1.-). Catalysed by nucleoside triphosphate pyrophosphatase: L0669_17140.
* XTP => Xanthosine 5'-phosphate. XTP + H2O <=> Xanthosine 5'-phosphate + Diphosphate (R02720, EC 3.6.1.66). Catalysed by XTP/dITP diphosphohydrolase: L0669_12315.
* dIDP <=> dITP. ATP + dIDP <=> ADP + dITP (R03530, EC 2.7.4.6). Catalysed by nucleoside-diphosphate kinase: L0669_23180.
* dITP => 2'-Deoxyinosine 5'-phosphate. dITP + H2O <=> 2'-Deoxyinosine 5'-phosphate + Diphosphate (R03531, EC 3.6.1.66). Catalysed by XTP/dITP diphosphohydrolase: L0669_12315.
* 2'-Deoxyinosine 5'-phosphate => Deoxyinosine. 2'-Deoxyinosine 5'-phosphate + H2O <=> Deoxyinosine + Orthophosphate (R12958, EC 3.1.3.5). Catalysed by 5'-nucleotidase: L0669_13995; 5'/3'-nucleotidase: surE.
* IDP <=> ITP. ATP + IDP <=> ADP + ITP (R00722, EC 2.7.4.6). Catalysed by nucleoside-diphosphate kinase: L0669_23180.
* dAMP <=> dADP. ATP + dAMP <=> ADP + dADP (R01547, EC 2.7.4.3). Catalysed by adenylate kinase: L0669_02125, L0669_15630.
* dAMP => Deoxyadenosine. dAMP + H2O <=> Deoxyadenosine + Orthophosphate (R02088, EC 3.1.3.5). Catalysed by 5'-nucleotidase: L0669_13995; 5'/3'-nucleotidase: surE.
* Deoxyadenosine => dAMP. ATP + Deoxyadenosine <=> ADP + dAMP (R02089, EC 2.7.1.76). Catalysed by deoxyadenosine/deoxycytidine kinase: L0669_07635.
* Deoxyadenosine => Deoxyinosine. Deoxyadenosine + H2O <=> Deoxyinosine + Ammonia (R02556, EC 3.5.4.4). Catalysed by adenosine deaminase: L0669_13895.

## Modules complete in this genome
* Adenine ribonucleotide biosynthesis, IMP => ADP,ATP (M00049)
* Guanine ribonucleotide biosynthesis, IMP => GDP,GTP (M00050)
* Pyrimidine ribonucleotide biosynthesis, UMP => UDP/UTP,CDP/CTP (M00052)
* Deoxyribonucleotide biosynthesis, ADP/GDP/CDP/UDP => dATP/dGTP/dCTP/dUTP (M00053)
